Glycerophospholipid metabolism - Dokdonia sp. MED134
KEGG pathway dok00564
Organism: Dokdonia sp. MED134 (Prokaryotes > Bacteria > Bacteroidota > Dokdonia)
Derived from the reference map by orthology, which does not show that the pathway is active here.
Class: Metabolism > Lipid metabolism

[Phosphatidylethanolamine (PE) biosynthesis, PA => PS => PE (module M00093, complete in this genome)]
(1) Phosphatidate => CDP-diacylglycerol. CTP + Phosphatidate <=> Diphosphate + CDP-diacylglycerol (R01799, EC 2.7.7.41). Catalysed by phosphatidate cytidylyltransferase: cdsA (MED134_01435).
(2) CDP-diacylglycerol => Phosphatidylserine. CDP-diacylglycerol + L-Serine <=> CMP + Phosphatidylserine (R01800, EC 2.7.8.8). Catalysed by CDP-diacylglycerol---serine O-phosphatidyltransferase: pssA (MED134_13771).
(3) Phosphatidylserine => Phosphatidylethanolamine. Phosphatidylserine <=> Phosphatidylethanolamine + CO2 (R02055, EC 4.1.1.65). Catalysed by phosphatidylserine decarboxylase: psd (MED134_01440).

[Further reactions]
  1,2-Diacyl-sn-glycerol => Phosphatidate. ATP + 1,2-Diacyl-sn-glycerol <=> ADP + Phosphatidate (R02240, EC 2.7.1.107). Catalysed by diacylglycerol kinase (ATP): dgkA (MED134_03144).
  sn-Glycero-3-phosphocholine => sn-Glycerol 3-phosphate + Choline. sn-Glycero-3-phosphocholine + H2O <=> Choline + sn-Glycerol 3-phosphate (R01030, EC 3.1.4.46). Catalysed by glycerophosphoryl diester phosphodiesterase: MED134_14221.
  sn-Glycerol 3-phosphate <=> Glycerone phosphate. sn-Glycerol 3-phosphate + NAD+ <=> Glycerone phosphate + NADH + H+ (R00842, EC 1.1.1.94). Catalysed by glycerol-3-phosphate dehydrogenase (NAD(P)+): gpsA (MED134_10021).
  1-Acyl-sn-glycerol 3-phosphate => Phosphatidate. Phosphatidate + CoA <=> 1-Acyl-sn-glycerol 3-phosphate + Acyl-CoA (R02241, EC 2.3.1.51). Catalysed by 1-acyl-sn-glycerol-3-phosphate acyltransferase: MED134_08931.
  sn-Glycerol 3-phosphate <=> Glycerone phosphate. sn-Glycerol 3-phosphate + NADP+ <=> Glycerone phosphate + NADPH + H+ (R00844, EC 1.1.1.94). Catalysed by glycerol-3-phosphate dehydrogenase (NAD(P)+): gpsA.
  sn-Glycero-3-phosphoethanolamine => Ethanolamine + sn-Glycerol 3-phosphate. sn-Glycero-3-phosphoethanolamine + H2O <=> Ethanolamine + sn-Glycerol 3-phosphate (R01470, EC 3.1.4.46). Catalysed by glycerophosphoryl diester phosphodiesterase: MED134_14221.

[Modules complete in this genome]
  Phosphatidylethanolamine (PE) biosynthesis, PA => PS => PE (M00093)
